Carbohydrates and related molecules in an organism or community that the file does not name
Subsystem of lane122s000601_bin.8.s (franciscozorrilla/soil_auxo), a genome-scale metabolic model of an organism or community that the file does not name. It holds 3 reactions and 1 gene.
The model file names no subsystems; reactions are grouped by the subsystem or pathway that their identifiers have in BiGG, VMH, KEGG or MetaCyc, so a group may be only a fragment of its pathway.

- Aminoacetaldehyde C2H5NO + H2O + NAD+ -> Glycine + 2 H+ + NADH in the cytosol. Aldehyde dehydrogenase  aminoacetaldehyde  NAD, no gene assigned.
- 2 Glyoxylate + H+ -> 2 Hydroxy 3 oxopropanoate + CO2 in the cytosol. Glyoxalate carboligase (EC 4.1.1.47), encoded by NODE_78_length_3112_cov_0_876442_1.
- (R)-Glycerate + NAD+ <-> 2 Hydroxy 3 oxopropanoate + H+ + NADH in the cytosol. 2 hydroxy 3 oxopropionate reductase  NAD (EC 1.1.1.60), no gene assigned.